Achromobacter xylosoxidans NJ7201_G1323 (cristalzucsd/Achromobacter_xylosoxidans): Glyoxylate Metabolism
Organism: Achromobacter xylosoxidans
5 reactions and 5 genes.
The model file names no subsystems; reactions are grouped by the subsystem or pathway that their identifiers have in BiGG, VMH, KEGG or MetaCyc, so a group may be only a fragment of its pathway.

1. Glycerate kinase, EC 2.7.1.31
   ATP + (R)-Glycerate => H+ + 3-Phospho-D-glycerate + ADP  (cytoplasm)
   Genes: fig|85698.285.peg.5217

2. Dehydroglycine Hydratase
   H+ + Dehydroglycine + H2O => Glyoxylate + Ammonium  (cytoplasm)
   Genes: fig|85698.285.peg.5386

3. Glyoxalate carboligase, EC 4.1.1.47
   H+ + 2 Glyoxylate => 2-Hydroxy-3-oxopropanoate + CO2  (cytoplasm)
   Genes: fig|85698.285.peg.6098

4. Glycolate dehydrogenase (NAD), EC 1.1.1.79, 1.1.1.26, 1.1.1.29
   H+ + Glyoxylate + NADH => Glycolate + NAD+  (cytoplasm)
   Genes: fig|85698.285.peg.2346 or fig|85698.285.peg.5400

5. Glycolate dehydrogenase (NADP), EC 1.1.1.79
   H+ + Glyoxylate + NADPH => Glycolate + NADP+  (cytoplasm)
   Genes: fig|85698.285.peg.2346 or fig|85698.285.peg.5400

Genes: fig|85698.285.peg.6098, fig|85698.285.peg.2346, fig|85698.285.peg.5400, fig|85698.285.peg.5217, fig|85698.285.peg.5386